Cardiolipin Biosynthesis CL(16:0/18:1(9Z)/16:0/18:1(9Z)) (SMP0670250)

Organism: Escherichia coli (strain UTI89 / UPEC)
Category: Metabolite Pathway / Metabolic
Propagated by homology from SMP0641438

Description:
Phospholipids are membrane components in E. coli. The major phospholipids of E. coli are phosphatidylethanolamine, phosphatidylglycerol, and cardiolipin. All phospholipids contain sn-glycerol-3-phosphate esterified with fatty acids at the sn-1 and sn-2 positions. The reaction starts from a glycerone phosphate (dihydroxyacetone phosphate) produced in glycolysis. The glycerone phosphate is transformed into an sn-glycerol 3-phosphate (glycerol 3 phosphate) by NADPH-driven glycerol-3-phosphate dehydrogenase. sn-Glycerol 3-phosphate is transformed to a 1-acyl-sn-glycerol 3-phosphate (lysophosphatidic acid). This can be achieved by an sn-glycerol-3-phosphate acyltransferase that interacts either with a long-chain acyl-CoA or with an acyl-[acp]. The 1-acyl-sn-glycerol 3-phosphate is transformed into a 1,2-diacyl-sn-glycerol 3-phosphate (phosphatidic acid) through a 1-acylglycerol-3-phosphate O-acyltransferase. This compound is then converted into a CPD-diacylglycerol through a CTP phosphatidate cytididyltransferase. CPD-diacylglycerol can be transformed either into an L-1-phosphatidylserine or an L-1-phosphatidylglycerol-phosphate through a phosphatidylserine synthase or a phosphatidylglycerophosphate synthase, respectively. The L-1-phosphatidylserine transforms into L-1-phosphatidylethanolamine through a phosphatidylserine decarboxylase. On the other hand, L-1-phosphatidylglycerol-phosphate gets transformed into an L-1-phosphatidyl-glycerol through a phosphatidylglycerophosphatase. These 2 products combine to produce a cardiolipin and an ethanolamine. The L-1 phosphatidyl-glycerol can also interact with cardiolipin synthase resulting in a glycerol and a cardiolipin.